One subsystem of AGORA2 Escherichia coli KTE55, a genome-scale metabolic model of Escherichia coli KTE55, version 2.01: 4 reactions and 17 genes.

1. Retinol Dehydrogenase (All-Trans), EC 1.1.1.1, 1.1.1.105
   NAD+ + All-trans-Retinol ⇌ H+ + NADH + All-trans-Retinal  (cytosol)
   Genes: WP_001288714.1 or A1SI_RS00500 or A1SI_RS01945 or WP_000645197.1 or A1SI_RS22795 or A1SI_RS14360 or WP_000737377.1 or WP_000234743.1 or A1SI_RS17680 or A1SI_RS13255 or WP_001058819.1 or WP_001555771.1 or A1SI_RS19120

2. Retinol Isomerase (11-Cis), EC 5.2.1.7
   All-trans-Retinol ⇌ 11-cis-retinol  (cytosol)
   Genes: WP_001216325.1

3. Long-Chain-Alcohol O-Fatty-Acyltransferase, EC 2.3.1.75, 2.3.1.76, 2.3.1.135
   Palmitoyl-CoA (n-C16:0CoA) + 11-cis-retinol ⇌ 11-Cis-Retinyl-Palmitate + CoA  (cytosol)
   Genes: A1SI_RS09175 or WP_000584523.1 or WP_001555931.1

4. Acyl-CoA:retinol O-acyltransferase
   Acyl coenzyme A + All-trans-Retinol ⇌ Retinyl Ester + CoA + H+  (cytosol)
   Genes: WP_001555931.1 or WP_000584523.1 or A1SI_RS09175

Subsystem: Vitamin A metabolism